Phenylalanine, tyrosine and tryptophan biosynthesis in Homo sapiens
Subsystem of blankName (saracardoso/Metabolic_Models), a genome-scale metabolic model of Homo sapiens. It holds 106 reactions and 109 genes.

- O2 + phenylalanine + tetrahydrobiopterin => dihydrobiopterin + H2O + tyrosine in the cytosol. MAR03940 (EC 1.14.16.1), encoded by PAH. PMID 3298976, 4074362. KEGG R01795; MetaNetX MNXR102632, MNXR107174. Closed in the default model.
- O2 + tetrahydrobiopterin + tyrosine => dihydrobiopterin + H2O + L-dopa in the cytosol. MAR06728 (EC 1.14.16.2), encoded by TH. KEGG R01815; MetaNetX MNXR107188. Closed in the default model.
- L-dopa + SAM => 3-O-methyldopa + H+ + SAH in the cytosol. MAR06730 (EC 2.1.1.6), encoded by COMT or LRRC51 or TOMT. PMID 12075857. MetaNetX MNXR103612.
- H+ + L-dopa => CO2 + dopamine in the cytosol. MAR06731 (EC 4.1.1.28), encoded by DDC. Rhea 12273, 12272; KEGG R02080; MetaNetX MNXR107302.
- H2O + salsolinol <=> acetaldehyde + dopamine in the cytosol. MAR06734, no gene assigned. PMID 8891913, 10556560, 8891913, 10556560, 8891913, 10556560. MetaNetX MNXR103573.
- 3-methoxytyramine + acetaldehyde => H2O + N-methylsalsolinol in the cytosol. MAR06765, no gene assigned. PMID 8891913, 10556560, 8891913, 8891913, 10556560, 10556560. MetaNetX MNXR103579. Closed in the default model.
- ascorbate + dopamine + O2 => dehydroascorbic acid + H2O + noradrenaline in the cytosol. MAR06741 (EC 1.14.17.1), encoded by DBH. KEGG R02535; MetaNetX MNXR97750.
- noradrenaline + SAM => adrenaline + H+ + SAH in the cytosol. MAR06743 (EC 2.1.1.28), encoded by PNMT. KEGG R02533; MetaNetX MNXR107565.
- adrenaline + H2O + O2 => 3,4-dihydroxymandelaldehyde + H2O2 + methylamine in the cytosol. MAR06745 (EC 1.4.3.4), encoded by MAOB or MAOA. KEGG R02919; MetaNetX MNXR107825.
- 3,4-dihydroxymandelaldehyde + H2O + NAD+ => 3,4-dihydroxymandelate + 2 H+ + NADH in the cytosol. MAR06753 (EC 1.2.1.5), encoded by ALDH3B1 or ALDH3A1 or ALDH3B2 or ALDH1A3. PMID 10424772, 11958479, 3466164. KEGG R04882; MetaNetX MNXR109188, MNXR94840.
- 3,4-dihydroxymandelate + SAM <=> H+ + SAH + vanillylmandelate in the cytosol. MAR06755 (EC 2.1.1.6), encoded by COMT or LRRC51 or TOMT. KEGG R04887; MetaNetX MNXR109193.
- 3,4-dihydroxymandelaldehyde + H2O + NADP+ => 3,4-dihydroxymandelate + 2 H+ + NADPH in the cytosol. MAR06754 (EC 1.2.1.5), encoded by ALDH3B1 or ALDH3A1 or ALDH3B2 or ALDH1A3. PMID 11790142, 12604221. KEGG R04883; MetaNetX MNXR109189, MNXR94841. Closed in the default model.
- 3,4-dihydroxymandelaldehyde + H+ + NADH <=> 3,4-dihydroxyphenylethyleneglycol + NAD+ in the cytosol. MAR06756 (EC 1.1.1.1), encoded by ADHFE1 or ADH6 or ADH1A or ADH7 or ADH1B or ADH5 or ADH4 or ADH1C. Rhea 31150, 31147; KEGG R04880; MetaNetX MNXR94833.
- adrenaline + SAM => H+ + L-metanephrine + SAH in the cytosol. MAR06746 (EC 2.1.1.6), encoded by COMT or LRRC51 or TOMT. KEGG R02920; MetaNetX MNXR107826.
- H2O + L-metanephrine + O2 => 3-methoxy-4-hydroxyphenylglycolaldehyde + H2O2 + methylamine in the cytosol. MAR06747 (EC 1.4.3.4), encoded by MAOB or MAOA. KEGG R04894; MetaNetX MNXR109199. Closed in the default model.
- 3-methoxy-4-hydroxyphenylglycolaldehyde + H2O + NAD+ => 2 H+ + NADH + vanillylmandelate in the cytosol. MAR06748 (EC 1.2.1.5), encoded by ALDH3B1 or ALDH3A1 or ALDH3B2 or ALDH1A3. PMID 17379813, 18621017. KEGG R04891; MetaNetX MNXR109196, MNXR94928. Closed in the default model.
- 3-methoxy-4-hydroxyphenylglycolaldehyde + H2O + NADP+ => 2 H+ + NADPH + vanillylmandelate in the cytosol. MAR06749 (EC 1.2.1.5), encoded by ALDH3B1 or ALDH3A1 or ALDH3B2 or ALDH1A3. PMID 17379813, 18621017. KEGG R04892; MetaNetX MNXR109197, MNXR94929. Closed in the default model.
- noradrenaline + SAM => H+ + normetanephrine + SAH in the cytosol. MAR06750 (EC 2.1.1.6), encoded by COMT or LRRC51 or TOMT. KEGG R02534; MetaNetX MNXR104267.
- H2O + normetanephrine + O2 => 3-methoxy-4-hydroxyphenylglycolaldehyde + H+ + H2O2 + NH3 in the cytosol. MAR06751 (EC 1.4.3.4), encoded by MAOB or MAOA. KEGG R04893; MetaNetX MNXR101405, MNXR109198. Closed in the default model.
- H2O + noradrenaline + O2 => 3,4-dihydroxymandelaldehyde + H+ + H2O2 + NH3 in the cytosol. MAR06752 (EC 1.4.3.4), encoded by MAOB or MAOA. KEGG R02532; MetaNetX MNXR94988.
- dopamine + H2O + O2 => 3,4-dihydroxyphenylacetaldehyde + H+ + H2O2 + NH3 in the cytosol. MAR06758 (EC 1.4.3.4, 1.4.3.6, 1.4.3.21, 1.4.3.22), encoded by AOC1 or MAOB or AOC3 or AOC2 or MAOA. KEGG R04300; MetaNetX MNXR94989.
- 3,4-dihydroxyphenylacetaldehyde + H2O + NAD+ => 3,4-dihydroxyphenylacetate + 2 H+ + NADH in the cytosol. MAR06760 (EC 1.2.1.5), encoded by ALDH3B1 or ALDH3A1 or ALDH3B2 or ALDH1A3. KEGG R03300; MetaNetX MNXR94831.
- 3,4-dihydroxyphenylacetate + SAM => H+ + homovanillate + SAH in the cytosol. MAR06762 (EC 2.1.1.6), encoded by COMT or LRRC51 or TOMT. KEGG R03304; MetaNetX MNXR108084.
- 3,4-dihydroxyphenylacetaldehyde + H2O + NADP+ => 3,4-dihydroxyphenylacetate + 2 H+ + NADPH in the cytosol. MAR06761 (EC 1.2.1.5), encoded by ALDH3B1 or ALDH3A1 or ALDH3B2 or ALDH1A3. KEGG R03302; MetaNetX MNXR94839. Closed in the default model.
- dopamine + SAM => 3-methoxytyramine + H+ + SAH in the cytosol. MAR06763 (EC 2.1.1.6), encoded by COMT or LRRC51 or TOMT. KEGG R04301; MetaNetX MNXR97752.
- 3-methoxytyramine + H2O + O2 => 3-methoxy-4-hydroxyphenylacetaldehyde + H+ + H2O2 + NH3 in the cytosol. MAR06764 (EC 1.4.3.4), encoded by MAOB or MAOA. KEGG R04890; MetaNetX MNXR94931. Closed in the default model.
- 3-methoxy-4-hydroxyphenylacetaldehyde + H2O + NAD+ => 2 H+ + homovanillate + NADH in the cytosol. MAR06766 (EC 1.2.1.5), encoded by ALDH3B1 or ALDH3A1 or ALDH3B2 or ALDH1A3. PMID 17379813, 18621017. KEGG R04888; MetaNetX MNXR109194, MNXR94912. Closed in the default model.
- 3-methoxy-4-hydroxyphenylacetaldehyde + H2O + NADP+ => 2 H+ + homovanillate + NADPH in the cytosol. MAR06767 (EC 1.2.1.5), encoded by ALDH3B1 or ALDH3A1 or ALDH3B2 or ALDH1A3. PMID 1898068. KEGG R04889; MetaNetX MNXR105380, MNXR109195. Closed in the default model.
- dopamine + H2O2 => dopamine-O-quinone + 2 H2O in the cytosol. MAR06808 (EC 1.11.1.7), encoded by PRDX6 or EPX or PXDN or PXDNL or LPO. PMID 9164836. MetaNetX MNXR103787. Closed in the default model.
- dopamine-O-quinone + H2O2 => dopaminochrome + H+ + 2 H2O in the cytosol. MAR06813 (EC 1.11.1.7, 1.11.1.8, 1.11.2.2), encoded by MPO or TPO or PRDX6 or EPX or LPO. Closed in the default model.
- dopaminochrome + H+ + NADPH => leukoaminochrome + NADP+ in the cytosol. MAR06817 (EC 1.6.5.5), encoded by CRYZ. PMID 9164836. MetaNetX MNXR103695. Closed in the default model.
- 2 H+ + O2 + tyrosine => H2O + L-dopa in the cytosol. MAR06729 (EC 1.14.18.1), encoded by TYR. KEGG R00731; MetaNetX MNXR106657. Closed in the default model.
- AKG + tyrosine => 4-hydroxyphenylpyruvate + glutamate in the cytosol. MAR06768 (EC 2.6.1.1, 2.6.1.5, 2.6.1.57), encoded by GOT1 or GOT2 or TAT. PMID 15865, 3207426, 4396841, 7719646, 7999802. KEGG R00734; MetaNetX MNXR105000.
- 4-hydroxyphenylpyruvate + O2 => CO2 + homogentisate in the cytosol. MAR06772 (EC 1.13.11.27), encoded by HPD. PMID 2014797, 3037254, 4627454. Rhea 16190, 16189; KEGG R02521; MetaNetX MNXR94843.
- homogentisate + O2 => 4-maleylacetoacetate + H+ in the cytosol. MAR06774 (EC 1.13.11.5), encoded by HGD. PMID 7705358, 9244427. Rhea 15450, 15449; KEGG R02519; MetaNetX MNXR100628.
- 4-maleylacetoacetate => fumarylacetoacetate in the cytosol. MAR06776 (EC 5.2.1.2), encoded by GSTZ1. KEGG R03181; MetaNetX MNXR101325. Closed in the default model.
- fumarylacetoacetate + H2O => acetoacetate + fumarate + H+ in the cytosol. MAR06778 (EC 3.7.1.2), encoded by FAH. PMID 8364576. Rhea 10245, 10244; KEGG R01364; MetaNetX MNXR99706. Closed in the default model.
- 4-hydroxyphenylpyruvate + H+ + NADH => 4-hydroxyphenyllactate + NAD+ in the cytosol. MAR06782 (EC 1.1.1.222, 1.1.1.237), no gene assigned. KEGG R03336; MetaNetX MNXR94842.
- 4-hydroxyphenyllactate => 4-coumarate + H2O in the cytosol. MAR06783, no gene assigned. KEGG R08766; MetaNetX MNXR104661.
- 4-coumarate + ATP + CoA => 4-coumaroyl-CoA + AMP + PPi in the cytosol. MAR06784 (EC 6.2.1.12), no gene assigned. KEGG R01616; MetaNetX MNXR94998.
- 4-coumaroyl-CoA + CoA + H2O + NAD+ => 4-hydroxybenzoyl-CoA + acetyl-CoA + H+ + NADH in the cytosol. MAR06785, no gene assigned. KEGG R08767; MetaNetX MNXR95010.
- 4-hydroxybenzoyl-CoA + H2O => 4-hydroxybenzoate + CoA + H+ in the cytosol. MAR06786 (EC 3.1.2.23), no gene assigned. Rhea 11949, 11948; KEGG R01301; MetaNetX MNXR95011.
- 4-hydroxy-2-quinolinecarboxylic acid + glutamate + H2O <=> AKG + kynurenine in the cytosol. MAR04222 (EC 2.6.1.7), encoded by AADAT or KYAT3 or KYAT1. PMID 10756023, 10756023.
- 3-hydroxy-L-kynurenine + AKG => 4-(2-amino-3-hydroxyphenyl)-2,4-dioxobutanoate + glutamate in the cytosol. MAR04244 (EC 2.6.1.7), encoded by AADAT or KYAT3 or KYAT1. PMID 1017797. KEGG R04171; MetaNetX MNXR108708, MNXR94895. Closed in the default model.
- 4-(2-amino-3-hydroxyphenyl)-2,4-dioxobutanoate => H2O + xanthurenate in the cytosol. MAR04245, no gene assigned. PMID 18124509, 6027578. Rhea 65893, 65892; KEGG R03954; MetaNetX MNXR105360, MNXR108552. Closed in the default model.
- 3-hydroxy-L-kynurenine + AKG <=> glutamate + H2O + xanthurenate in the cytosol. MAR04246 (EC 2.6.1.7), encoded by AADAT or KYAT3 or KYAT1. PMID 10559215, 8908429.
- AKG + phenylalanine <=> glutamate + phenylpyruvate in the cytosol. MAR06725 (EC 2.6.1.1, 2.6.1.5, 2.6.1.57), encoded by GOT1 or GOT2 or TAT. KEGG R00694; MetaNetX MNXR102631.
- O2 + phenylpyruvate => 2-hydroxyphenylacetate + CO2 in the cytosol. MAR06726 (EC 1.13.11.27), encoded by HPD. KEGG R01372.
- 3-hydroxy-L-kynurenine + H2O + NADP+ <=> H+ + kynurenine + NADPH + O2 in the cytosol. MAR04220 (EC 1.14.13.9), encoded by KMO. Rhea 20548, 20545; KEGG R01960; MetaNetX MNXR100947.
- H2O + kynurenine => alanine + anthranilate + H+ in the cytosol. MAR04224 (EC 3.7.1.3), encoded by KYNU. PMID 12850267, 2243296, 2732805, 377059, 501446, 6027578, 6466295. KEGG R00987; MetaNetX MNXR100946.
- 2 H+ + kynurenine + UDP-glucuronate => 3-hydroxykynurenine-O-beta-D-glucoside + UDP in the cytosol. MAR06720, no gene assigned. Closed in the default model.
- 3-hydroxykynurenine-O-beta-D-glucoside + NADH => 4-(2-amino-3-hydroxyphenyl)-4-oxobutanoic acid-O-glucoside + NAD+ + NH3 in the cytosol. MAR06721 (EC 3.5.4.-), no gene assigned. PMID 10409626. MetaNetX MNXR103675. Closed in the default model.
- H2O + O2 + tyrosine => 4-hydroxyphenylpyruvate + H+ + H2O2 + NH3 in the cytosol. MAR06770 (EC 1.4.3.2), encoded by IL4I1. PMID 15865, 3207426, 4396841, 7719646, 7999802. KEGG R00729; MetaNetX MNXR104995. Closed in the default model.
- H+ + tyrosine => CO2 + tyramine in the cytosol. MAR06787 (EC 4.1.1.28), encoded by DDC. KEGG R00736; MetaNetX MNXR104990.
- H2O + O2 + tyramine => 4-hydroxyphenylacetaldehyde + H+ + H2O2 + NH3 in the cytosol. MAR06789 (EC 1.4.3.4, 1.4.3.21), encoded by AOC1 or MAOB or AOC3 or AOC2 or MAOA. KEGG R02382; MetaNetX MNXR104996.
- 4-hydroxyphenylacetaldehyde + H2O + NAD+ => 4-hydroxyphenylacetate + 2 H+ + NADH in the cytosol. MAR06790 (EC 1.2.1.5), encoded by ALDH3B1 or ALDH3A1 or ALDH3B2 or ALDH1A3. KEGG R02695; MetaNetX MNXR95004.
- 4-hydroxyphenylacetaldehyde + H2O + NADP+ => 4-hydroxyphenylacetate + 2 H+ + NADPH in the cytosol. MAR06791 (EC 1.2.1.5), encoded by ALDH3B1 or ALDH3A1 or ALDH3B2 or ALDH1A3. KEGG R02697; MetaNetX MNXR95016. Closed in the default model.
- O2 + tyrosine => H2O + L-dopaquinone in the cytosol. MAR06874 (EC 1.14.18.1), encoded by TYR. KEGG R02078; MetaNetX MNXR107301. Closed in the default model.
- 2-carboxy-2,3-dihydro-5,6-dihydroxyindole + L-dopaquinone => L-dopa + L-dopachrome in the cytosol. MAR06876, no gene assigned. PMID 11744399. KEGG R03672; MetaNetX MNXR108328. Closed in the default model.
- L-dopachrome => 5,6-dihydroxyindole-2-carboxylate in the cytosol. MAR06888 (EC 5.3.3.12), encoded by DCT. Rhea 13042, 13041; KEGG R03673; MetaNetX MNXR108329. Closed in the default model.
- O2 + tryptophan => L-formylkynurenine in the cytosol. MAR04214 (EC 1.13.11.11, 1.13.11.52), encoded by IDO1 or TDO2 or IDO2. PMID 10564724, 446865, 7514170. KEGG R00678; MetaNetX MNXR104944. Closed in the default model.
- H2O + L-formylkynurenine => formate + H+ + kynurenine in the cytosol. MAR04216 (EC 3.5.1.49, 3.5.1.9), encoded by AFMID. KEGG R01958; MetaNetX MNXR99596. Closed in the default model.
- H2O + L-formylkynurenine => alanine + formylanthranilate + H+ in the cytosol. MAR04218 (EC 3.7.1.3), encoded by KYNU. PMID 11354681, 162555, 17334708, 1772066. KEGG R03936; MetaNetX MNXR101060, MNXR108539. Closed in the default model.
- formylanthranilate + H2O => anthranilate + formate + H+ in the cytosol. MAR04219 (EC 3.5.1.9), encoded by AFMID. PMID 4140137, 4190298. KEGG R00988; MetaNetX MNXR105316, MNXR106774. Closed in the default model.
- 3-hydroxy-L-kynurenine + H2O => 3-hydroxyanthranilate + alanine in the cytosol. MAR04225 (EC 3.7.1.3), encoded by KYNU. KEGG R02668; MetaNetX MNXR100656.
- 2-amino-3-carboxymuconate semialdehyde + H+ => 2-aminomuconate semialdehyde + CO2 in the cytosol. MAR04231 (EC 4.1.1.45), encoded by ACMSD. PMID 12140278. KEGG R04323; MetaNetX MNXR102410.
- 2-aminomuconate semialdehyde <=> H+ + H2O + picolinic acid in the cytosol. MAR04232, no gene assigned. PMID 9291104. MetaNetX MNXR103449.
- 2-aminomuconate semialdehyde + H2O + NAD+ => 2-aminomuconate + 2 H+ + NADH in the cytosol. MAR04233 (EC 1.2.1.32), no gene assigned. KEGG R03889; MetaNetX MNXR95796. Closed in the default model.
- 2-aminomuconate + H2O + NADPH => 2-oxoadipate + NADP+ + NH3 in the cytosol. MAR04235 (EC 1.5.1.-), no gene assigned. KEGG R01938; MetaNetX MNXR95807. Closed in the default model.
- glutaryl-CoA + H+ + ubiquinone => CO2 + crotonyl-CoA + ubiquinol in the mitochondria. MAR04242 (EC 1.3.8.6), encoded by GCDH. PMID 3081514. KEGG R02487; MetaNetX MNXR100293.
- FAD + glutaryl-CoA + H+ => CO2 + crotonyl-CoA + FADH2 in the mitochondria. MAR04243 (EC 1.3.8.6), encoded by GCDH. KEGG R02487.
- H+ + tryptophan => CO2 + tryptamine in the cytosol. MAR06707 (EC 4.1.1.28), encoded by DDC. KEGG R00685; MetaNetX MNXR101250.
- H2O + O2 + tryptamine => H+ + H2O2 + indole-3-acetaldehyde + NH3 in the cytosol. MAR06713 (EC 1.4.3.4, 1.4.3.22), encoded by AOC1 or MAOB or MAOA. KEGG R02173; MetaNetX MNXR104952.
- H2O + indole-3-acetaldehyde + NAD+ => 2 H+ + indoleacetate + NADH in the cytosol. MAR06714 (EC 1.2.1.3), encoded by ALDH3A2 or ALDH2 or ALDH1B1 or ALDH9A1 or ALDH7A1. KEGG R02678; MetaNetX MNXR95744.
- 5-hydroxy-L-tryptophan + O2 => 5-hydroxy-N-formylkynurenine in the cytosol. MAR06716 (EC 1.13.11.52), encoded by IDO1 or IDO2. KEGG R02702; MetaNetX MNXR107677. Closed in the default model.
- 5-hydroxy-N-formylkynurenine + H2O => 5-hydroxykynurenine + formate + H+ in the cytosol. MAR06717 (EC 3.5.1.9), encoded by AFMID. KEGG R04911; MetaNetX MNXR109212. Closed in the default model.
- 5-hydroxykynurenine + H+ => 5-hydroxykynurenamine + CO2 in the cytosol. MAR06718 (EC 4.1.1.28), encoded by DDC. KEGG R04909; MetaNetX MNXR109210. Closed in the default model.
- 5-hydroxykynurenamine + O2 => 4,6-dihydroxyquinoline + H+ + H2O2 + NH3 in the cytosol. MAR06719 (EC 1.4.3.4), encoded by MAOB or MAOA. KEGG R04908; MetaNetX MNXR109209, MNXR95086. Closed in the default model.
- salsolinol + SAM => H+ + N-methylsalsolinol + SAH in the cytosol. MAR06736 (EC 2.1.1.6), encoded by COMT or LRRC51 or TOMT. PMID 10556560, 8891913, 10556560, 8891913, 10556560, 8891913, 10556560, 8891913. MetaNetX MNXR103578. Closed in the default model.
- H2O + salsolinol-1-carboxylate => dopamine + pyruvate in the cytosol. MAR06738, no gene assigned. PMID 10556560, 10556560, 8891914, 8891914, 8891914, 10556560. MetaNetX MNXR103574. Closed in the default model.
- salsolinol-1-carboxylate => 1,2-dehydrosalsolinol + CO2 + 2 H+ in the cytosol. MAR06740 (EC 4.1.1.28), encoded by DDC. PMID 10556560, 8891913, 10556560, 8891913, 10556560, 8891913, 10556560, 8891913. MetaNetX MNXR103576. Closed in the default model.
- 4,6,7-trihydroxy-1,2,3,4-tetrahydroisoquinoline + H2O => formaldehyde + noradrenaline in the cytosol. MAR06742, no gene assigned. PMID 8891913. MetaNetX MNXR103619. Closed in the default model.
- 6,7-dihydroxy-1,2,3,4-tetrahydroisoquinoline + H2O => dopamine + formaldehyde in the cytosol. MAR06807, no gene assigned. PMID 8891913. MetaNetX MNXR103617. Closed in the default model.
- 5-S-glutathionyl-dopamine => dopamine-O-quinone + GSH in the cytosol. MAR06811 (EC 2.5.1.18), encoded by MGST1 or GSTO2 or GSTP1 or MGST2 or GSTT2 or GSTZ1 or GSTT2B or GSTM1 or GSTM5 or GSTM3 or MGST3 or GSTO1 or HPGDS or GSTM4 or GSTA4 or GSTA3 or GSTA5 or GSTK1 or GSTM2 or GSTA1 or GSTA2. PMID 9164836, 10903891. MetaNetX MNXR103648. Closed in the default model.
- 3,5-diiodo-L-thyronine + NADPH => 3-monoiodo-L-thyronine + iodide + NADP+ in the endoplasmic reticulum. MAR06849 (EC 1.97.1.10), encoded by DIO2 or DIO1. Closed in the default model.
- 3,5-diiodo-L-thyronine + iodide + NADP+ => NADPH + triiodothyronine in the endoplasmic reticulum. MAR06841 (EC 1.97.1.10), encoded by DIO2 or DIO1. Closed in the default model.
- 2-carboxy-2,3-dihydro-5,6-dihydroxyindole + H+ => L-dopaquinone in the cytosol. MAR06875, no gene assigned. PMID 11744399. KEGG R02962; MetaNetX MNXR107855. Closed in the default model.
- 5-S-cysteinyldopa => cysteine + L-dopaquinone in the cytosol. MAR06877, no gene assigned. PMID 8931873, 8819121, 8819121, 8931873, 8819121, 8931873. KEGG R08848; MetaNetX MNXR112341. Closed in the default model.
- 5-S-glutathionyl-L-dopa => GSH + L-dopaquinone in the cytosol. MAR06883 (EC 2.5.1.18), encoded by MGST1 or GSTO2 or GSTP1 or MGST2 or GSTT2 or GSTZ1 or GSTT2B or GSTM1 or GSTM5 or GSTM3 or MGST3 or GSTO1 or HPGDS or GSTM4 or GSTA4 or GSTA3 or GSTA5 or GSTK1 or GSTM2 or GSTA1 or GSTA2. PMID 10903891, 10903891, 10903891, 10903891. MetaNetX MNXR103572. Closed in the default model.
- O2 + phenylalanine => 2-phenylacetamide + CO2 + H2O in the cytosol. MAR07628 (EC 1.11.1.7), encoded by PRDX6 or EPX or PXDN or PXDNL or LPO. KEGG R00690; MetaNetX MNXR106645.
- 2-phenylacetamide + H2O => H+ + NH3 + phenylacetate in the cytosol. MAR07756 (EC 3.5.1.4), encoded by FAAH2. KEGG R02540; MetaNetX MNXR95813.
- ATP + CoA + phenylacetate => AMP + phenylacetyl-CoA + PPi in the cytosol. MAR08794, no gene assigned. KEGG R02539; MetaNetX MNXR102315.
- glutamine + phenylacetyl-CoA => CoA + phenylacetylglutamine in the cytosol. MAR08795, no gene assigned. KEGG R02576; MetaNetX MNXR102611.
- glycine + phenylacetyl-CoA => CoA + H+ + phenylacetylglycine in the cytosol. MAR08796 (EC 2.3.1.13), encoded by GLYAT. Rhea 27851, 27850; KEGG R05841; MetaNetX MNXR102612. Closed in the default model.
- O2 + phenylalanine + tetrahydrobiopterin => 4alpha-hydroxytetrahydrobiopterin + tyrosine in the cytosol. MAR08539 (EC 1.14.16.1), encoded by PAH. KEGG R07211; MetaNetX MNXR102633. Closed in the default model.
- 3,3-diiodo-L-thyronine + iodide + NADP+ <=> NADPH + triiodothyronine in the cytosol. MAR06826 (EC 1.97.1.10, 1.97.1.11), encoded by DIO3 or DIO2 or DIO1.
- iodide + NADP+ + triiodothyronine <=> NADPH + thyroxine in the cytosol. MAR06854 (EC 1.97.1.10), encoded by DIO2 or DIO1. KEGG R03734; MetaNetX MNXR108382.
- 3,3-diiodo-L-thyronine + PAPS => 3,3-diiodo-L-thyronine-4-O-sulfate + H+ + PAP in the cytosol. MAR06829 (EC 2.8.2.-), encoded by NDST1 or UST or CHST10 or CHST8 or SULT4A1 or CHST5 or HS6ST1 or NDST4 or CHST4 or CHST7 or HS2ST1 or CHST9 or GAL3ST2 or NDST3 or NDST2 or HS6ST2 or SULT1B1 or CHST2 or GAL3ST3 or CHST6 or HS6ST3 or GAL3ST4 or SULT1C4 or SULT1C2. PMID 10199779, 9463486, 8767510, 11397879, 12039030. MetaNetX MNXR103478. Closed in the default model.
- 3,3-diiodo-L-thyronine-4-O-sulfate + H2O => 3,3-diiodo-L-thyronine + H+ + sulfate in the cytosol. MAR06831 (EC 3.1.6.2), encoded by STS. PMID 8767510, 2765556, 7263841, 11861502, 3988241. MetaNetX MNXR103477. Closed in the default model.
- 3,3-diiodo-L-thyronine + iodide + NADP+ <=> NADPH + reverse triiodthyronine in the cytosol. MAR06834 (EC 1.97.1.10), encoded by DIO2 or DIO1.
- PAPS + reverse triiodthyronine => 3,5,3-triiodothyronine-4-sulfate + H+ + PAP in the cytosol. MAR06838 (EC 2.8.2.-), encoded by SULT1B1 or SULT1C2. PMID 10199779, 9463486, 8767510, 11397879, 12039030. MetaNetX MNXR103478. Closed in the default model.
- 3,5,3-triiodothyronine-4-sulfate + H2O => H+ + reverse triiodthyronine + sulfate in the cytosol. MAR06839 (EC 3.1.6.2), encoded by STS. PMID 3988241, 8767510, 2765556, 7263841, 11861502. Closed in the default model.
- 3,5-diiodo-L-thyronine + PAPS => 3,5-diiodo-L-thyronine-4-O-sulfate + H+ + PAP in the cytosol. MAR06844 (EC 2.8.2.-), encoded by SULT1B1 or SULT1C2. PMID 10199779, 9463486, 8767510, 11397879, 12039030. MetaNetX MNXR103478. Closed in the default model.
- 3,5-diiodo-L-thyronine-4-O-sulfate + H2O => 3,5-diiodo-L-thyronine + H+ + sulfate in the cytosol. MAR06845 (EC 3.1.6.2), encoded by STS. PMID 3988241, 8767510, 2765556, 7263841, 11861502. Closed in the default model.
- 3-monoiodo-L-thyronine + PAPS => 3-monoiodo-L-thyronine-4-O-sulfate + H+ + PAP in the cytosol. MAR06850 (EC 2.8.2.-), encoded by SULT1B1 or SULT1C2. PMID 10199779, 9463486, 8767510, 11397879, 12039030. MetaNetX MNXR103478. Closed in the default model.
- 3-monoiodo-L-thyronine-4-O-sulfate + H2O => 3-monoiodo-L-thyronine + H+ + sulfate in the cytosol. MAR06851 (EC 3.1.6.2), encoded by STS. PMID 3988241, 8767510, 2765556, 7263841, 11861502. MetaNetX MNXR103480. Closed in the default model.